Transport [c, p] in Saccharomyces cerevisiae S288C
Subsystem of The Consensus Genome-Scale Metabolic Model of Yeast (hongzhonglu/digital_cell_course), a genome-scale metabolic model of Saccharomyces cerevisiae S288C. It holds 27 reactions and 2 genes.

reaction | equation | compartment | EC | gene rule | PMID
octadecanoate (n-C18:0) transport | stearate [cytoplasm] <=> stearate [peroxisome] | several | - | PXA2 [YKL188C] and PXA1 [YPL147W] | 8993619
4-hydroxy-2-oxoglutarate transport | 4-hydroxy-2-oxoglutarate [cytoplasm] <=> 4-hydroxy-2-oxoglutarate [peroxisome] | several | - | - | -
acetylcarnitine transport | O-acetylcarnitine [peroxisome] => O-acetylcarnitine [cytoplasm] | several | - | - | -
AKG transporter, peroxisome | 2-oxoglutarate [cytoplasm] <=> 2-oxoglutarate [peroxisome] | several | - | - | -
aspartate-glutamate transporter | L-aspartate [cytoplasm] + L-glutamate [peroxisome] <=> L-aspartate [peroxisome] + L-glutamate [cytoplasm] | several | - | - | -
carnitine transport | (R)-carnitine [cytoplasm] => (R)-carnitine [peroxisome] | several | - | - | -
carnitine-acetylcarnitine carrier | (R)-carnitine [cytoplasm] + O-acetylcarnitine [peroxisome] => (R)-carnitine [peroxisome] + O-acetylcarnitine [cytoplasm] | several | - | - | -
CO2 transport | CO2 [cytoplasm] <=> CO2 [peroxisome] | several | - | - | -
coenzyme A transport | CoA [peroxisome] <=> CoA [cytoplasm] | several | - | - | -
diphosphate transport | diphosphate [cytoplasm] <=> diphosphate [peroxisome] | several | - | - | -
fatty acid transport | octanoate [cytoplasm] <=> octanoate [peroxisome] | several | - | - | -
glyoxylate transport | glyoxylate [cytoplasm] <=> glyoxylate [peroxisome] | several | - | - | -
H+ diffusion | H+ [cytoplasm] <=> H+ [peroxisome] | several | - | - | -
L-erythro-4-hydroxyglutamate transport | erythro-4-hydroxy-L-glutamic acid [cytoplasm] <=> erythro-4-hydroxy-L-glutamic acid [peroxisome] | several | - | - | -
NMN transport | NMN [cytoplasm] <=> NMN [peroxisome] | several | - | - | -
O2 transport | oxygen [cytoplasm] <=> oxygen [peroxisome] | several | - | - | -
oxidized thioredoxin transport | TRX1 disulphide [cytoplasm] <=> TRX1 disulphide [peroxisome] | several | - | - | -
reduced thioredoxin transport | TRX1 [cytoplasm] <=> TRX1 [peroxisome] | several | - | - | -
tyrosine transport | L-tyrosine [cytoplasm] <=> L-tyrosine [peroxisome] | several | - | - | -
water diffusion | H2O [cytoplasm] <=> H2O [peroxisome] | several | - | - | -
butyrate (n-C4:0) transport, cytoplasm-peroxisome | butyrate [cytoplasm] <=> butyrate [peroxisome] | several | - | - | -
hexanoate (n-C6:0) transport, cytoplasm-peroxisome | hexanoate [cytoplasm] <=> hexanoate [peroxisome] | several | - | - | -
3-(4-hydroxyphenyl)pyruvate transport | 3-(4-hydroxyphenyl)pyruvate [cytoplasm] + H+ [cytoplasm] <=> 3-(4-hydroxyphenyl)pyruvate [peroxisome] + H+ [peroxisome] | several | - | - | -
propionate transport, cytosol | propionate [peroxisome] <=> propionate [cytoplasm] | several | - | - | -
citrate/isocitrate antiport | citrate [cytoplasm] + isocitrate [peroxisome] <=> citrate [peroxisome] + isocitrate [cytoplasm] | several | - | - | -
citrate/malate antiport | (S)-malate [cytoplasm] + citrate [peroxisome] <=> (S)-malate [peroxisome] + citrate [cytoplasm] | several | - | - | -
malate/oxaloacetate shuttle | (S)-malate [peroxisome] + oxaloacetate [cytoplasm] <=> (S)-malate [cytoplasm] + oxaloacetate [peroxisome] | several | - | - | -